One subsystem of Path2Models BMID000000141974, a genome-scale metabolic model of Tolumonas auensis (strain DSM 9187 / TA4): 26 reactions and 34 genes.
The model assigns no subsystems; reactions are grouped by the KEGG pathway of their KEGG reaction, so a group may be only a fragment of its pathway. Arrows are two-way because the pipeline did not curate directions.

1. isocitrate hydro-lyase (cis-aconitate-forming), EC 4.2.1.3
   H2O + cis-aconitate(3-) <-> isocitrate(3-)  (intracellular)
   Genes: Tola_2562
   KEGG R01900

2. citrate hydro-lyase (cis-aconitate-forming), EC 4.2.1.3, 4.2.1.4
   H2O + cis-aconitate(3-) <-> citrate  (intracellular)
   Genes: Tola_2562 or MetaCyc_GHEF_2643_MONOMER
   KEGG R01325

3. acetyl-CoA:oxaloacetate C-acetyltransferase (thioester-hydrolysing), EC 2.3.3.1, 2.3.3.3, 4.1.3.7
   H2O + acetyl-CoA(4-) + oxaloacetate <-> H(+) + CoA + citrate  (intracellular)
   Genes: Tola_2230 or MetaCyc_GHEF_2297_MONOMER
   KEGG R00351

4. L-Glutamate:ammonia ligase (ADP-forming), EC 6.3.1.2
   H(+) + L-glutamine zwitterion + ADP + phosphate <-> NH4(+) + ATP + L-glutamate  (intracellular)
   Genes: Tola_0459 or MetaCyc_GHEF_482_MONOMER
   KEGG R00253

5. L-glutamate:ferredoxin oxidoreductase (transaminating), EC 1.4.7.1
   2 H(+) + 2 reduced ferredoxin + 2-oxoglutarate + L-glutamine zwitterion <-> 2 oxidized ferredoxin + 2 L-glutamate  (intracellular)
   Genes: MetaCyc_GHEF_509_MONOMER or MetaCyc_GHEF_510_MONOMER
   KEGG R00021

6. glycine synthase, EC 1.4.4.2, 1.8.1.4, 2.1.2.10
   glycine + (6S)-5,6,7,8-tetrahydrofolate + NAD(+) <-> NADH(2-) + CO(2) + NH4(+) + (6R)-5,10-methylenetetrahydrofolate  (intracellular)
   Genes: MetaCyc_GHEF_2655_MONOMER
   KEGG R01221

7. 5,10-Methylenetetrahydrofolate:glycine hydroxymethyltransferase, EC 2.1.2.1
   (6R)-5,10-methylenetetrahydrofolate + H2O + glycine <-> L-serine + (6S)-5,6,7,8-tetrahydrofolate  (intracellular)
   Genes: Tola_2527 or MetaCyc_GHEF_2608_MONOMER
   KEGG R00945

8. L-Serine:glyoxylate aminotransferase, EC 2.6.1.45
   L-serine + glyoxylate <-> glycine + 3-hydroxypyruvate  (intracellular)
   Genes: Tola_2527
   KEGG R00588

9. D-Glycerate:NAD+ 2-oxidoreductase, EC 1.1.1.26, 1.1.1.29, 1.1.1.79, 1.1.1.81
   H(+) + NADH(2-) + 3-hydroxypyruvate <-> D-glycerate + NAD(+)  (intracellular)
   Genes: Tola_0642
   KEGG R01388

10. ATP:(R)-glycerate 3-phosphotransferase, EC 2.7.1.31
   H(+) + 3-phospho-D-glycerate + ADP <-> D-glycerate + ATP  (intracellular)
   Genes: Tola_2579 or MetaCyc_GHEF_2660_MONOMER
   KEGG R01514

11. D-Glycerate:NADP+ 2-oxidoreductase, EC 1.1.1.79, 1.1.1.81, 1.1.1.92
   H(+) + 3-hydroxypyruvate + NADPH <-> D-glycerate + NADP(+)  (intracellular)
   Genes: Tola_0642
   KEGG R01392

12. (R)-Glycerate:NAD+ oxidoreductase, EC 1.1.1.-, 1.1.1.60
   H(+) + NADH(2-) + 2-hydroxy-3-oxopropanoate <-> D-glycerate + NAD(+)  (intracellular)
   Genes: Tola_2580
   KEGG R01745

13. (R)-Glycerate:NADP+ oxidoreductase, EC 1.1.1.60
   H(+) + 2-hydroxy-3-oxopropanoate + NADPH <-> D-glycerate + NADP(+)  (intracellular)
   Genes: Tola_2580 or MetaCyc_GHEF_2654_MONOMER or MetaCyc_GHEF_2661_MONOMER
   KEGG R01747

14. glycolate:NADP+ oxidoreductase, EC 1.1.1.26, 1.1.1.79
   H(+) + NADPH + glyoxylate <-> glycolate + NADP(+)  (intracellular)
   Genes: Tola_0642
   KEGG R00465

15. 2-Phosphoglycolate phosphohydrolase, EC 3.1.3.18
   H2O + 2-phosphonatoglycolate(3-) <-> glycolate + phosphate  (intracellular)
   Genes: Tola_1430 or Tola_2199 or Tola_2612 or MetaCyc_GHEF_2693_MONOMER
   KEGG R01334

16. Glycolate:oxygen 2-oxidoreductase, EC 1.1.3.-, 1.1.3.15
   hydrogen peroxide + glyoxylate <-> glycolate + dioxygen  (intracellular)
   Genes: Tola_0642
   KEGG R00475

17. Glycolate:NAD+ oxidoreductase, EC 1.1.1.26, 1.1.1.29, 1.1.1.79
   H(+) + NADH(2-) + glyoxylate <-> glycolate + NAD(+)  (intracellular)
   Genes: Tola_0642
   KEGG R00717

18. glycolate:acceptor 2-oxidoreductase, EC 1.1.99.14
   AH2 + glyoxylate <-> glycolate + an oxidized electron acceptor  (intracellular)
   Genes: Tola_0642
   KEGG R00476

19. (S)-malate:NAD+ oxidoreductase, EC 1.1.1.299, 1.1.1.37, 1.1.1.38
   H(+) + NADH(2-) + oxaloacetate <-> NAD(+) + (S)-malate  (intracellular)
   Genes: Tola_2549
   KEGG R00342

20. D-Ribulose 1,5-bisphosphate oxygenase, EC 4.1.1.-, 4.1.1.39
   2 H(+) + 3-phospho-D-glycerate + 2-phosphonatoglycolate(3-) <-> D-ribulose 1,5-bisphosphate(4-) + dioxygen  (intracellular)
   Genes: Tola_1754
   KEGG R03140

21. hydrogen-peroxide:hydrogen-peroxide oxidoreductase, EC 1.11.1.21, 1.11.1.6
   2 H2O + dioxygen <-> 2 hydrogen peroxide  (intracellular)
   Genes: MetaCyc_GHEF_1034_MONOMER
   KEGG R00009

22. (R)-3-Hydroxybutanoyl-CoA:NADP+ oxidoreductase, EC 1.1.1.36
   H(+) + acetoacetyl-CoA(4-) + NADPH <-> (R)-3-hydroxybutanoyl-CoA(4-) + NADP(+)  (intracellular)
   Genes: Tola_2469
   KEGG R01977

23. (3R)-3-Hydroxybutanoyl-CoA hydro-lyase, EC 1.1.1.36, 4.2.1.55
   H2O + crotonoyl-CoA(4-) <-> (R)-3-hydroxybutanoyl-CoA(4-)  (intracellular)
   KEGG R03027

24. 10-Formyltetrahydrofolate amidohydrolase, EC 3.5.1.10
   H2O + 10-formyltetrahydrofolate(2-) <-> H(+) + formate + (6S)-5,6,7,8-tetrahydrofolate  (intracellular)
   Genes: Tola_0638 or MetaCyc_GHEF_664_MONOMER
   KEGG R00944

25. 4-hydroxy-2-oxoglutarate glyoxylate-lyase (pyruvate-forming), EC 4.1.1.3, 4.1.2.14, 4.1.3.16
   pyruvate + glyoxylate <-> 4-hydroxy-2-oxoglutarate(2-)  (intracellular)
   Genes: Tola_0776 or Tola_1796 or Tola_3047
   KEGG R00470

26. (R,R)-tartrate hydro-lyase (oxaloacetate-forming), EC 4.2.1.32, 4.2.1.81
   H2O + oxaloacetate <-> L-tartrate  (intracellular)
   Genes: Tola_0413 or Tola_0414 or MetaCyc_GHEF_435_MONOMER or MetaCyc_GHEF_436_MONOMER
   KEGG R00339

Subsystem: Glyoxylate and dicarboxylate metabolism